SRR9205931.asm1 (Gibbons-Lab/2021_microbiome_course_data): Cofactor and Prosthetic Group Biosynthesis
Organism: an organism or community that the file does not name
123 reactions and 101 genes.
The model file names no subsystems; reactions are grouped by the subsystem or pathway that their identifiers have in BiGG, VMH, KEGG or MetaCyc, so a group may be only a fragment of its pathway.

reaction | equation | compartment | EC | gene rule | PMID
4-amino-4-deoxychorismate synthase | Chorismate + L-Glutamine => 4-amino-4-deoxychorismate + L-Glutamate | cytosol | 2.6.1.85 | k141_19_17 or k141_19_18 or (k141_19_17 and k141_19_18) or (k141_19_18 and k141_39_70) | -
4-aminobenzoate synthase | 4-amino-4-deoxychorismate => 4-Aminobenzoate + H+ + Pyruvate | cytosol | 4.1.3.38 | k141_19_18 or k141_19_60 or k141_39_70 | -
Dihydropteroate synthase | 4-Aminobenzoate + 6-hydroxymethyl-dihydropterin pyrophosphate => Dihydropteroate + Diphosphate | cytosol | 2.5.1.15 | k141_40_50 | -
Dihydrofolate synthase | ATP + Dihydropteroate + L-Glutamate => ADP + 7,8-Dihydrofolate + H+ + Phosphate | cytosol | 6.3.2.12, 6.3.2.17 | k141_66_70 | -
Dihydrofolate reductase | 7,8-Dihydrofolate + H+ + NADPH <=> NADP+ + 5,6,7,8-Tetrahydrofolate | cytosol | 1.5.1.3 | k141_57_26 or k141_68_84 or k141_68_85 | -
1-deoxy-D-xylulose 5-phosphate synthase | Glyceraldehyde 3-phosphate + H+ + Pyruvate => CO2 + 1-deoxy-D-xylulose 5-phosphate | cytosol | 2.2.1.7 | k141_16_153 | -
1-deoxy-D-xylulose reductoisomerase | 1-deoxy-D-xylulose 5-phosphate + H+ + NADPH => 2-C-methyl-D-erythritol 4-phosphate + NADP+ | cytosol | 1.1.1.267 | k141_68_116 | -
2-C-methyl-D-erythritol 4-phosphate cytidylyltransferase | 2-C-methyl-D-erythritol 4-phosphate + CTP + H+ => 4-(cytidine 5'-diphospho)-2-C-methyl-D-erythritol + Diphosphate | cytosol | 2.7.7.60 | k141_47_51 or k141_64_77 | -
4-(cytidine 5'-diphospho)-2-C-methyl-D-erythritol kinase | 4-(cytidine 5'-diphospho)-2-C-methyl-D-erythritol + ATP => 2-phospho-4-(cytidine 5'-diphospho)-2-C-methyl-D-erythritol + ADP + H+ | cytosol | 2.7.1.148 | k141_5_55 | -
2-C-methyl-D-erythritol 2,4-cyclodiphosphate synthase | 2-phospho-4-(cytidine 5'-diphospho)-2-C-methyl-D-erythritol => 2-C-methyl-D-erythritol 2,4-cyclodiphosphate + CMP | cytosol | 4.6.1.12 | k141_64_77 | -
2C-methyl-D-erythritol 2,4 cyclodiphosphate dehydratase | 2-C-methyl-D-erythritol 2,4-cyclodiphosphate + NADH => 1-hydroxy-2-methyl-2-(E)-butenyl 4-diphosphate + H2O + NAD+ | cytosol | - | k141_14_92 | -
1-hydroxy-2-methyl-2-(E)-butenyl 4-diphosphate reductase (dmpp) | 1-hydroxy-2-methyl-2-(E)-butenyl 4-diphosphate + H+ + NADH => Dimethylallyl diphosphate + H2O + NAD+ | cytosol | 1.17.1.2 | k141_68_70 or k141_73_24 | -
Dimethylallyltranstransferase | Dimethylallyl diphosphate + Isopentenyl diphosphate => Geranyl diphosphate + Diphosphate | cytosol | 2.5.1.1 | k141_10_124 or k141_68_74 | -
Geranyltranstransferase | Geranyl diphosphate + Isopentenyl diphosphate => Farnesyl diphosphate + Diphosphate | cytosol | 2.5.1.10 | k141_10_124 or k141_40_93 or k141_68_74 | -
Octaprenyl pyrophosphate synthase | Farnesyl diphosphate + 5 Isopentenyl diphosphate => All-trans-Octaprenyl diphosphate + 5 Diphosphate | cytosol | 2.5.1.90 | k141_10_124 | -
1,4-dihydroxy-2-naphthoate octaprenyltransferase | 1,4-Dihydroxy-2-naphthoate + H+ + All-trans-Octaprenyl diphosphate => 2-Demethylmenaquinol 8 + CO2 + Diphosphate | cytosol | 2.5.1.74 | k141_68_104 | -
S-adenosylmethione:2-demthylmenaquinole methyltransferase (menaquinone 8) | 2-Demethylmenaquinol 8 + S-Adenosyl-L-methionine => S-Adenosyl-L-homocysteine + H+ + Menaquinol 8 | cytosol | 2.1.1.163 | k141_73_124 | -
Undecaprenyl diphosphate synthase | Farnesyl diphosphate + 8 Isopentenyl diphosphate + H+ => 8 Diphosphate + Undecaprenyl diphosphate | cytosol | 2.5.1.31 | k141_40_93 or (k141_10_124 and k141_40_93) | -
1-hydroxy-2-methyl-2-(E)-butenyl 4-diphosphate reductase (ipdp) | 1-hydroxy-2-methyl-2-(E)-butenyl 4-diphosphate + H+ + NADH => H2O + Isopentenyl diphosphate + NAD+ | cytosol | 1.17.1.2 | k141_73_24 | -
Pyridoxine 5'-phosphate synthase | 1-deoxy-D-xylulose 5-phosphate + NAD+ + O-Phospho-4-hydroxy-L-threonine => CO2 + 2 H2O + H+ + NADH + Pyridoxine 5'-phosphate + Phosphate | cytosol | - | k141_11_39 or k141_47_56 or (k141_11_39 and k141_47_56) | -
Pyridoxine 5'-phosphate oxidase | O2 + Pyridoxine 5'-phosphate => Hydrogen peroxide + Pyridoxal 5'-phosphate | cytosol | 1.4.3.5 | k141_20_66 | -
D-alanine transaminase | D-Alanine + Pyridoxal 5'-phosphate => Pyridoxamine 5'-phosphate + Pyruvate | cytosol | - | k141_39_147 | -
Hypothetical enyme | H2O + Pyridoxamine 5'-phosphate => Phosphate + Pyridoxamine | cytosol | 3.1.3.74 | - | -
Pyridoxamine kinase | ATP + Pyridoxamine => ADP + H+ + Pyridoxamine 5'-phosphate | cytosol | 2.7.1.35 | k141_24_92 or k141_39_51 | -
Pyridoxamine 5'-phosphate oxidase | H2O + O2 + Pyridoxamine 5'-phosphate => Hydrogen peroxide + Ammonium + Pyridoxal 5'-phosphate | cytosol | 1.4.3.5 | k141_20_66 | -
Alanine transaminase | L-Alanine + Pyridoxal 5'-phosphate => Pyridoxamine 5'-phosphate + Pyruvate | cytosol | - | k141_39_147 | -
Pyridoxal 5-phosphate phosphatase | H2O + Pyridoxal 5'-phosphate => Phosphate + Pyridoxal | cytosol | 3.1.3.74 | k141_52_6 | -
Pyridoxal kinase | ATP + Pyridoxal => ADP + H+ + Pyridoxal 5'-phosphate | cytosol | 2.7.1.35 | k141_39_51 | -
Pyridoxine 5-phosphate phosphatase | H2O + Pyridoxine 5'-phosphate => Phosphate + Pyridoxine | cytosol | 3.1.3.74 | k141_52_6 | -
Pyridoxine kinase | ATP + Pyridoxine => ADP + H+ + Pyridoxine 5'-phosphate | cytosol | 2.7.1.35 | k141_24_92 or k141_39_51 | -
Thiazole phosphate synthesis | ATP + L-Cysteine + 1-deoxy-D-xylulose 5-phosphate + L-Tyrosine => 4-Hydroxy-benzyl alcohol + 4-Methyl-5-(2-phosphoethyl)-thiazole + L-Alanine + AMP + CO2 + H2O + H+ + Diphosphate | cytosol | - | k141_5_17 or k141_5_21 or k141_70_20 or k141_74_189 or (k141_5_17 and k141_74_189) or (k141_5_21 and k141_74_189) or (k141_5_17 and k141_5_20 and k141_5_21) or (k141_5_15 and k141_5_17 and k141_5_20 and k141_5_21) | -
Thiamine-phosphate diphosphorylase | 2-Methyl-4-amino-5-hydroxymethylpyrimidine diphosphate + 4-Methyl-5-(2-phosphoethyl)-thiazole + H+ => Diphosphate + Thiamin monophosphate | cytosol | 2.5.1.3 | k141_39_51 or k141_5_16 | -
Thiamine-phosphate kinase | ATP + Thiamin monophosphate => ADP + Thiamine diphosphate | cytosol | 2.7.4.16 | k141_64_6 | -
2-oxoglutarate decarboxylase | 2-Oxoglutarate + H+ + Thiamine diphosphate => CO2 + Succinate semialdehyde-thiamin diphosphate anion | cytosol | 4.1.1.71 | k141_52_8 | -
2-succinyl-6-hydroxy-2,4-cyclohexadiene 1-carboxylate synthase | Isochorismate + Succinate semialdehyde-thiamin diphosphate anion => 2-Succinyl-6-hydroxy-2,4-cyclohexadiene-1-carboxylate + Pyruvate + Thiamine diphosphate | cytosol | - | k141_52_8 | -
O-succinylbenzoate-CoA synthase | 2-Succinyl-6-hydroxy-2,4-cyclohexadiene-1-carboxylate => H2O + O-Succinylbenzoate | cytosol | 4.2.1.113 | - | -
O-succinylbenzoate-CoA ligase | ATP + CoA + O-Succinylbenzoate => AMP + Diphosphate + O-Succinylbenzoyl-CoA | cytosol | 6.2.1.26 | k141_14_249 | -
1,4-dihydroxy-2-napthoyl-CoA synthase | H+ + O-Succinylbenzoyl-CoA => 1,4-dihydroxy-2-napthoyl-CoA + H2O | cytosol | - | k141_52_9 | -
1,4-dihydroxy-2-napthoyl-CoA thioesterase | 1,4-dihydroxy-2-napthoyl-CoA + H2O => CoA + 1,4-Dihydroxy-2-naphthoate + H+ | cytosol | - | k141_52_6 | -
Naphthoate synthase | O-Succinylbenzoyl-CoA => CoA + 1,4-Dihydroxy-2-naphthoate | cytosol | 4.1.3.36 | k141_52_9 | -
Thiamin pyrophosphatase | H2O + Thiamine diphosphate => H+ + Phosphate + Thiamin monophosphate | cytosol | 3.6.1.-, 3.6.1.15 | k141_10_13 | -
8-amino-7-oxononanoate synthase | L-Alanine + H+ + Pimeloyl-CoA <=> 8-Amino-7-oxononanoate + CO2 + CoA | cytosol | 2.3.1.47 | k141_15_42 or k141_60_4 | -
Adenosylmethionine-8-amino-7-oxononanoate transaminase | 8-Amino-7-oxononanoate + S-Adenosyl-L-methionine <=> S-Adenosyl-4-methylthio-2-oxobutanoate + 7,8-Diaminononanoate | cytosol | 2.6.1.62 | k141_15_41 | -
Dethiobiotin synthase | ATP + CO2 + 7,8-Diaminononanoate => ADP + Dethiobiotin + 3 H+ + Phosphate | cytosol | 6.3.3.3 | k141_15_45 | -
Biotin synthase (ala-L producing) | L-Cysteine + Dethiobiotin <=> L-Alanine + Biotin + 2 H+ | cytosol | - | k141_15_41 | -
Biotin synthase | Dethiobiotin + 2 Sulfur <=> Biotin + Hydrogen sulfide | cytosol | 2.8.1.6 | k141_15_41 or k141_70_21 | -
Biotin synthase | S-Adenosyl-L-methionine + Dethiobiotin + Sulfur => Biotin + 5'-Deoxyadenosine + H+ + L-Methionine | cytosol | 2.8.1.6 | k141_15_41 | -
5'-deoxyadenosine nuclosidase | 5'-Deoxyadenosine + H2O => 5'-deoxyribose + Adenine | cytosol | - | - | -
DTBTST | 2 S-Adenosyl-L-methionine + Dethiobiotin + Sulfur => Biotin + 2 5'-Deoxyadenosine + 2 L-Methionine | cytosol | - | k141_15_41 | -
Glutamyl-tRNA synthetase | ATP + L-Glutamate + TRNA (Glu) => AMP + L-Glutamyl-tRNA(Glu) + Diphosphate | cytosol | 6.1.1.17, 6.1.1.24 | k141_35_33 or k141_71_177 | -
Glutamyl-tRNA reductase | L-Glutamyl-tRNA(Glu) + H+ + NADPH => L-Glutamate 1-semialdehyde + NADP+ + TRNA (Glu) | cytosol | 1.2.1.70 | - | -
Glutamate-1-semialdehyde aminotransferase | L-Glutamate 1-semialdehyde <=> 5-Amino-4-oxopentanoate | cytosol | 5.4.3.8 | - | -
Porphobilinogen synthase | 2 5-Amino-4-oxopentanoate => 2 H2O + H+ + Porphobilinogen | cytosol | 4.2.1.24 | - | -
O-Phospho-4-hydroxy-L-threonine:2-oxoglutarate aminotransferase | L-Glutamate + 2-Oxo-3-hydroxy-4-phosphobutanoate <=> 2-Oxoglutarate + O-Phospho-4-hydroxy-L-threonine | cytosol | 2.6.1.52 | k141_39_191 | -
2-succinyl-5-enolpyruvyl-6-hydroxy-3-cyclohexene-1-carboxylate synthase | 2-Oxoglutarate + H+ + Isochorismate => 2-succinyl-5-enolpyruvyl-6-hydroxy-3-cyclohexene-1-carboxylate + CO2 | cytosol | 2.2.1.9 | k141_52_8 | -
2-succinyl-6-hydroxy-2,4-cyclohexadiene 1-carboxylate synthase | 2-succinyl-5-enolpyruvyl-6-hydroxy-3-cyclohexene-1-carboxylate => 2-Succinyl-6-hydroxy-2,4-cyclohexadiene-1-carboxylate + Pyruvate | cytosol | 4.2.99.20 | k141_52_8 | -
4-Hydroxy-L-threonine synthase | H2O + O-Phospho-4-hydroxy-L-threonine => 4-Hydroxy-L-threonine + Phosphate | cytosol | 4.2.3.1 | k141_18_41 | -
4-Hydroxy-L-threonine kinase | 4-Hydroxy-L-threonine + ATP => ADP + H+ + O-Phospho-4-hydroxy-L-threonine | cytosol | 2.7.1 | - | -
S-adenosylmethione:2-demethylmenaquinone methyltransferase | 2-Demethylmenaquinone 8 + S-Adenosyl-L-methionine => S-Adenosyl-L-homocysteine + H+ + Menaquinone 8 | cytosol | - | k141_73_124 | -
L-aspartate oxidase | L-Aspartate + Menaquinone 8 => H+ + Iminoaspartate + Menaquinol 8 | cytosol | - | k141_10_34 | -
Quinolinate synthase | Dihydroxyacetone phosphate + Iminoaspartate => 2 H2O + Phosphate + Quinolinate | cytosol | 2.5.1.72 | k141_10_14 | -
Nicotinate-nucleotide diphosphorylase (carboxylating) | 2 H+ + 5-Phospho-alpha-D-ribose 1-diphosphate + Quinolinate => CO2 + Nicotinate D-ribonucleotide + Diphosphate | cytosol | 2.4.2.19 | k141_20_50 | -
4-amino-2-methyl-5-phosphomethylpyrimidine synthetase | 5-amino-1-(5-phospho-D-ribosyl)imidazole + H2O + NAD+ => 4-Amino-2-methyl-5-phosphomethylpyrimidine + 2 Formate + 3 H+ + NADH | cytosol | - | k141_5_18 | -
Phosphomethylpyrimidine kinase | 4-Amino-2-methyl-5-phosphomethylpyrimidine + ATP => 2-Methyl-4-amino-5-hydroxymethylpyrimidine diphosphate + ADP | cytosol | 2.7.4.7 | k141_24_92 or k141_39_51 | -
Aspartate 1-decarboxylase | L-Aspartate + H+ => Beta-Alanine + CO2 | cytosol | 4.1.1.11, 4.1.1.15 | k141_34_74 or k141_73_63 | -
Pantothenate synthase | Beta-Alanine + ATP + (R)-Pantoate => AMP + H+ + (R)-Pantothenate + Diphosphate | cytosol | 6.3.2.1 | k141_73_64 | -
Pantothenate kinase | ATP + (R)-Pantothenate => D-4'-Phosphopantothenate + ADP + H+ | cytosol | 2.7.1.33 | - | -
Phosphopantothenate-cysteine ligase | D-4'-Phosphopantothenate + CTP + L-Cysteine => N-((R)-4-Phosphopantothenoyl)-L-cysteine + CMP + H+ + Diphosphate | cytosol | 6.3.2.5 | k141_66_76 | -
Phosphopantothenoylcysteine decarboxylase | N-((R)-4-Phosphopantothenoyl)-L-cysteine + H+ => CO2 + Pantetheine 4'-phosphate | cytosol | 4.1.1.36 | k141_66_76 | -
Pantetheine-phosphate adenylyltransferase | ATP + H+ + Pantetheine 4'-phosphate => Dephospho-CoA + Diphosphate | cytosol | 2.7.7.3 | k141_67_32 | -
Dephospho-CoA kinase | ATP + Dephospho-CoA => ADP + CoA + H+ | cytosol | 2.7.1.24 | k141_27_22 | -
L-aspartate oxidase | L-Aspartate + Ubiquinone-8 => H+ + Iminoaspartate + Ubiquinol-8 | cytosol | - | k141_10_34 | -
L-aspartate oxidase | L-Aspartate + Fumarate => H+ + Iminoaspartate + Succinate | cytosol | 1.5.99 | k141_10_34 | -
L-aspartate oxidase | L-Aspartate + O2 => Hydrogen peroxide + H+ + Iminoaspartate | cytosol | 1.4.3.16 | k141_10_34 | -
6-carboxyhexanoate-CoA ligase | ATP + CoA + Pimelate => AMP + Pimeloyl-CoA + Diphosphate | cytosol | 6.2.1.14 | - | -
3,4-Dihydroxy-2-butanone-4-phosphate synthase | D-Ribulose 5-phosphate => 3,4-dihydroxy-2-butanone 4-phosphate + Formate | cytosol | 4.1.99.12 | k141_18_25 | -
Riboflavin synthase | 4-(1-D-Ribitylamino)-5-aminouracil + 3,4-dihydroxy-2-butanone 4-phosphate => 6,7-Dimethyl-8-(1-D-ribityl)lumazine + 2 H2O + Phosphate | cytosol | 2.5.1.78, 2.5.1.9 | k141_35_27 or k141_73_110 or (k141_35_27 and k141_73_110) | -
Riboflavin synthase | 2 6,7-Dimethyl-8-(1-D-ribityl)lumazine => 4-(1-D-Ribitylamino)-5-aminouracil + Riboflavin C17H20N4O6 | cytosol | 2.5.1.9 | k141_35_27 or k141_73_110 or (k141_35_27 and k141_73_110) | -
Riboflavin kinase | ATP + Riboflavin C17H20N4O6 => ADP + FMN C17H19N4O9P + H+ | cytosol | 2.7.1.26 | k141_14_79 | -
FMN adenylyltransferase | ATP + FMN C17H19N4O9P + H+ => FAD + Diphosphate | cytosol | 2.7.7.2 | k141_14_79 | -
FMN reductase | FMN C17H19N4O9P + H+ + NADPH => Reduced FMN + NADP+ | cytosol | 1.5.1.-, 1.5.1.38, 1.5.1.39 | k141_39_153 or k141_61_25 | -
2,3-dihydroxybenzoylserine hydrolase | 2,3-dihydroxybenzoylserine + H2O => 2,3-Dihydroxybenzoate + L-Serine | cytosol | - | - | -
2,3-dihydro-2,3-dihydroxybenzoate dehydrogenase | 2,3-Dihydro-2,3-dihydroxybenzoate + NAD+ <=> 2,3-Dihydroxybenzoate + H+ + NADH | cytosol | 1.3.1.28 | k141_57_26 or k141_68_165 | -
1-Deoxy-D-xylulose kinase | ATP + 1-deoxy-D-xylulose => ADP + 1-deoxy-D-xylulose 5-phosphate + H+ | cytosol | 2.7.1 | k141_39_42 | -
Erythrose 4-phosphate dehydrogenase | D-Erythrose 4-phosphate + H2O + NAD+ <=> 4-Phospho-D-erythronate + 2 H+ + NADH | cytosol | 1.2.1.72 | k141_73_92 | -
Erythronate 4-phosphate (4per) dehydrogenase | 4-Phospho-D-erythronate + NAD+ <=> H+ + NADH + 2-Oxo-3-hydroxy-4-phosphobutanoate | cytosol | 1.1.1.290 | k141_20_64 or k141_74_101 | -
GDP diphosphokinase | ATP + GDP => AMP + H+ + Guanosine 3',5'-bis(diphosphate) | cytosol | 2.7.6.5 | k141_16_96 or k141_25_130 | -
Guanosine-3',5'-bis(diphosphate) 3'-diphosphatase | H2O + Guanosine 3',5'-bis(diphosphate) => GDP + Diphosphate | cytosol | 3.1.7.2 | k141_16_96 or k141_73_17 | -
Glutathione oxidoreductase | Oxidized glutathione + H+ + NADPH <=> 2 Reduced glutathione + NADP+ | cytosol | 1.8.1.7 | k141_18_9 or k141_51_22 | -
GTP cyclohydrolase I | GTP + H2O => 2-Amino-4-hydroxy-6-(erythro-1,2,3-trihydroxypropyl)dihydropteridine triphosphate + Formate + H+ | cytosol | 3.5.4.16 | k141_47_43 | -
Dihydroneopterin triphosphate pyrophosphatase | 2-Amino-4-hydroxy-6-(erythro-1,2,3-trihydroxypropyl)dihydropteridine triphosphate + H2O => Dihydroneopterin monophosphate + H+ + Diphosphate | cytosol | 3.6.1.67 | k141_14_113 or k141_64_161 or k141_69_10 | -
Dihydroneopterin monophosphate dephosphorylase | Dihydroneopterin monophosphate + H2O => Dihydroneopterin + Phosphate | cytosol | 3.6.1.- | k141_40_73 or k141_64_161 or k141_69_10 | -
Dihydroneopterin aldolase reversible | Dihydroneopterin <=> 6-hydroxymethyl dihydropterin + Glycolaldehyde | cytosol | 4.1.2.25 | k141_20_128 or k141_68_12 | -
6-hydroxymethyl-dihydropterin pyrophosphokinase | 6-hydroxymethyl dihydropterin + ATP => 6-hydroxymethyl-dihydropterin pyrophosphate + AMP + H+ | cytosol | 2.7.6.3 | k141_10_87 | -
GTP cyclohydrolase II (25drapp) | GTP + 3 H2O => 2,5-Diamino-6-(ribosylamino)-4-(3H)-pyrimidinone 5'-phosphate + Formate + 2 H+ + Diphosphate | cytosol | 3.5.4.25 | k141_18_25 | -
Diaminohydroxyphosphoribosylaminopryrimidine deaminase (25drapp) | 2,5-Diamino-6-(ribosylamino)-4-(3H)-pyrimidinone 5'-phosphate + H2O + H+ => 5-Amino-6-(5'-phosphoribosylamino)uracil + Ammonium | cytosol | 3.5.4.26 | k141_40_96 | -
5-amino-6-(5-phosphoribosylamino)uracil reductase | 5-Amino-6-(5'-phosphoribosylamino)uracil + H+ + NADPH => 5-Amino-6-(5'-phosphoribitylamino)uracil + NADP+ | cytosol | 1.1.1.193 | k141_40_96 | -
Pyrimidine phosphatase | 5-Amino-6-(5'-phosphoribitylamino)uracil + H2O => 4-(1-D-Ribitylamino)-5-aminouracil + Phosphate | cytosol | 3.1.3.-, 3.1.3.104 | k141_73_146 or (k141_35_27 and k141_73_110) | -
GTP diphosphokinase | ATP + GTP => AMP + Guanosine 3'-diphosphate 5'-triphosphate + H+ | cytosol | 2.7.6.5 | k141_16_96 or k141_25_130 | -
Guanosine 3'-diphosphate 5'-triphosphate 3'-diphosphatase | Guanosine 3'-diphosphate 5'-triphosphate + H2O => GTP + Diphosphate | cytosol | 3.1.7.2 | k141_16_96 or k141_73_17 | -
Hydroxyethylthiazole kinase | 4-Methyl-5-(2-hydroxyethyl)-thiazole + ATP => 4-Methyl-5-(2-phosphoethyl)-thiazole + ADP + H+ | cytosol | 2.7.1.50 | k141_5_16 or k141_70_20 | -
Hydroxymethylpyrimidine kinase (ATP) | 4-Amino-5-hydroxymethyl-2-methylpyrimidine + ATP => 4-Amino-2-methyl-5-phosphomethylpyrimidine + ADP + H+ | cytosol | 2.7.1.49 | k141_39_51 | -
Isochorismate synthase | Chorismate <=> Isochorismate | cytosol | 5.4.4.2 | k141_52_7 or k141_52_8 | -
Isochorismatase | H2O + Isochorismate => 2,3-Dihydro-2,3-dihydroxybenzoate + Pyruvate | cytosol | 3.3.2.1 | - | -
3-methyl-2-oxobutanoate hydroxymethyltransferase | 3-Methyl-2-oxobutanoate + H2O + 5,10-Methylenetetrahydrofolate => 2-Dehydropantoate + 5,6,7,8-Tetrahydrofolate | cytosol | 2.1.2.11 | k141_25_127 | -
2-dehydropantoate 2-reductase | 2-Dehydropantoate + H+ + NADPH => NADP+ + (R)-Pantoate | cytosol | 1.1.1.169 | k141_68_61 | -
NAD diphosphatase | H2O + NAD+ => AMP + 2 H+ + NMN | cytosol | 3.6.1.22, 3.6.1.9 | k141_10_132 or k141_20_39 or k141_60_33 | -
Nicotinamide-nucleotide adenylyltransferase | ATP + H+ + NMN => NAD+ + Diphosphate | cytosol | 2.7.7.1, 2.7.7.18 | k141_68_108 | -
Nicotinamide-nucleotide amidase | H2O + NMN => Ammonium + Nicotinate D-ribonucleotide | cytosol | 3.5.1.42 | k141_60_59 | -
NAD kinase | ATP + NAD+ => ADP + H+ + NADP+ | cytosol | 2.7.1.23 | k141_47_57 | -
NAD nucleosidase | H2O + NAD+ => ADPribose + H+ + Nicotinamide | cytosol | 3.2.2.5, 3.2.2.6, 3.5.1.- | - | -
Nicotinamidase | H2O + Nicotinamide => Nicotinate + Ammonium | cytosol | 3.5.1.19 | k141_47_52 | -
NAD synthase (nh3) | ATP + Deamino-NAD+ + Ammonium => AMP + H+ + NAD+ + Diphosphate | cytosol | 6.3.1.5, 6.3.5.1 | k141_56_218 | -
Tyrosine lyase | S-Adenosyl-L-methionine + NADPH + L-Tyrosine => P-Cresol + 5'-Deoxyadenosine + Dehydroglycine + H+ + L-Methionine + NADP+ | cytosol | 4.1.99.19 | k141_5_17 | -
Uroporphyrinogen-III synthase | Hydroxymethylbilane => H2O + Uroporphyrinogen III | cytosol | 4.2.1.75 | - | -
Uroporphyrinogen methyltransferase | 2 S-Adenosyl-L-methionine + Uroporphyrinogen III => 2 S-Adenosyl-L-homocysteine + Dihydrosirohydrochlorin + H+ | cytosol | 2.1.1.107 | k141_18_58 | -
Sirohydrochlorin dehydrogenase (NAD) | Dihydrosirohydrochlorin + NAD+ => H+ + NADH + Sirohydrochlorin | cytosol | 1.3.1.76 | k141_18_58 | -
Sirohydrochlorin ferrochelatase | Fe2+ + Sirohydrochlorin => 3 H+ + Siroheme | cytosol | 4.99.1.4 | k141_18_58 | -
Uroporphyrinogen decarboxylase (uroporphyrinogen III) | 4 H+ + Uroporphyrinogen III => 4 CO2 + Coproporphyrinogen III | cytosol | 4.1.1.37 | k141_73_200 | -
Coproporphyrinogen oxidase (O2 required) | Coproporphyrinogen III + 2 H+ + O2 => 2 CO2 + 2 H2O + Protoporphyrinogen IX | cytosol | 1.3.3.3 | k141_47_9 | -
Protoporphyrinogen oxidase (aerobic) | 1.5 O2 + Protoporphyrinogen IX => 3 H2O + Protoporphyrin | cytosol | 1.3.3.4 | k141_40_97 | -
Ferrochelatase | Fe2+ + Protoporphyrin => 2 H+ + Protoheme | cytosol | 4.99.1.1 | - | -
Oxygen Independent coproporphyrinogen-III oxidase | 2 S-Adenosyl-L-methionine + Coproporphyrinogen III => 2 CO2 + 2 5'-Deoxyadenosine + 2 L-Methionine + Protoporphyrinogen IX | cytosol | 1.3.98.3, 1.3.99.22 | k141_47_9 | -